De Novo Triacylglycerol Biosynthesis TG(22:1(13Z)/18:4(6Z,9Z,12Z,15Z)/22:2(13Z,16Z)) (PW174181)

Organism: Rattus norvegicus
Category: Metabolic
Propagated by homology from PW024587

Description
A triglyceride (TG, triacylglycerol, TAG, or triacylglyceride) is an ester derived from glycerol and three fatty acids. Triglycerides are the main constituents of body fat in humans and other animals, as well as vegetable fat. They are also present in the blood to enable the bidirectional transference of adipose fat and blood glucose from the liver, and are a major component of human skin oils. (Wikipedia) De novo biosynthesis of triglycerides is also known as the phosphatidic acid pathway, and it is mainly associated with the liver and adipose tissue. All membrane-localized enzymes are coloured dark green in the image. First, dihydroxyacetone phosphate (or glycerone phosphate) from glycolysis is used by the cytosolic enzyme glycerol-3-phosphate dehydrogenase [NAD(+)] to synthesize sn-glycerol 3-phosphate. Second, the mitochondrial outer membrane enzyme glycerol-3-phosphate acyltransferase esterifies an acyl-group to the sn-1 position of sn-glycerol 3-phosphate to form 1-acyl-sn-glycerol 3-phosphate (lysophosphatidic acid or LPA). The next three steps are localized to the endoplasmic reticulum membrane. The enzyme 1-acyl-sn-glycerol-3-phosphate acyltransferase converts LPA into phosphatidic acid (1,2-diacyl-sn-glycerol 3-phosphate) by esterifying an acyl-group to the sn-2 position of the glycerol backbone. Next, magnesium-dependent phosphatidate phosphatase catalyzes the conversion of phosphatidic acid into diacylglycerol. Last, the enzyme diacylglycerol O-acyltransferase synthesizes triacylglycerol from diacylglycerol and a fatty acyl-CoA.

Proteins
Glycerol-3-phosphate dehydrogenase [NAD(+)], cytoplasmic (Gpd1, Q5I0F4)

Metabolites
Coenzyme A; DG(22:1(13Z)/18:4(6Z,9Z,12Z,15Z)/0:0); Dihydroxyacetone phosphate; Docosadienoyl-CoA; Erucoyl-CoA; Glycerol 3-phosphate; Hydrogen Ion; LysoPA(22:1(13Z)/0:0); NAD; NADH; PA(22:1(13Z)/18:4(6Z,9Z,12Z,15Z)); Phosphate; Stearidonoyl-CoA; TG(22:1(13Z)/18:4(6Z,9Z,12Z,15Z)/22:2(13Z,16Z)); Water

Reactions among these elements
1. Dihydroxyacetone phosphate + NADH => Glycerol 3-phosphate + NAD; catalysed by Glycerol-3-phosphate dehydrogenase [NAD(+)], cytoplasmic
2. Erucoyl-CoA + Glycerol 3-phosphate => Coenzyme A + LysoPA(22:1(13Z)/0:0); catalysed by Glycerol-3-phosphate acyltransferase (Gpat2)
3. LysoPA(22:1(13Z)/0:0) + Stearidonoyl-CoA => Coenzyme A + PA(22:1(13Z)/18:4(6Z,9Z,12Z,15Z)); catalysed by 1-Acyl-sn-glycerol-3-phosphate acyltransferase
4. PA(22:1(13Z)/18:4(6Z,9Z,12Z,15Z)) + Water => DG(22:1(13Z)/18:4(6Z,9Z,12Z,15Z)/0:0) + Phosphate; catalysed by Phosphatidate phosphatase
5. DG(22:1(13Z)/18:4(6Z,9Z,12Z,15Z)/0:0) + Docosadienoyl-CoA => TG(22:1(13Z)/18:4(6Z,9Z,12Z,15Z)/22:2(13Z,16Z)) + Coenzyme A; catalysed by Diacylglycerol O-acyltransferase